Porphyrin metabolism in an organism or community that the file does not name
Subsystem of Model Exported from COBRA Toolbox (emilpaulitz/PCM), a genome-scale metabolic model of an organism or community that the file does not name. It holds 7 reactions and 5 genes.

- 3 O2, oxygen + Heme + 5 H+, proton + 3 [Reduced NADPH---hemoprotein reductase] + 28.605 prot_Q9LQC0 => 3 H2O, water + CO + Biliverdin + 3 [Oxidized NADPH---hemoprotein reductase] + Fe2+ in the chloroplast. protoheme,NADPH---hemoprotein reductase:oxygen oxidoreductase (alpha-methene-oxidizing, hydroxylating) (EC 1.14.14.18), encoded by At1g58300. Imported from aragem model, gpr from Uniprot
- 4 H+, proton + 2 Reduced ferredoxin + Biliverdin + 0.639659 prot_Q9SR43 => 2 Oxidized ferredoxin + (3Z)-Phytochromobilin in the chloroplast. (3Z)-phytochromobilin:ferredoxin oxidoreductase (EC 1.3.7.4), encoded by At3g09150. Evidence and GPR from Uniprot or BRENDA
- 3 O2, oxygen + Heme + 5 H+, proton + 3 [Reduced NADPH---hemoprotein reductase] + 28.1545 prot_Q9C9L4 => 3 H2O, water + CO + Biliverdin + 3 [Oxidized NADPH---hemoprotein reductase] + Fe2+ in the chloroplast. protoheme,NADPH---hemoprotein reductase:oxygen oxidoreductase (alpha-methene-oxidizing, hydroxylating) (EC 1.14.14.18), encoded by At1g69720. Imported from aragem model, gpr from Uniprot
- 3 O2, oxygen + Heme + 5 H+, proton + 3 [Reduced NADPH---hemoprotein reductase] + 28.3776 prot_O48782 => 3 H2O, water + CO + Biliverdin + 3 [Oxidized NADPH---hemoprotein reductase] + Fe2+ in the chloroplast. protoheme,NADPH---hemoprotein reductase:oxygen oxidoreductase (alpha-methene-oxidizing, hydroxylating) (EC 1.14.14.18), encoded by At2g26670. Imported from aragem model, gpr from Uniprot
- Coproporphyrinogen_III + 2 S-Adenosylmethionine + 0.447799 prot_standard => 2 L-Methionine + Protoporphyrinogen_IX + 2 5'-Deoxyadenosine + 2 CO2, carbon dioxide in the chloroplast. coproporphyrinogen-III:S-adenosyl-L-methionine oxidoreductase(decarboxylating) (EC 1.3.98.3), no gene assigned. Evidence and GPR from Uniprot or BRENDA
- O2, oxygen + 2 H+, proton + 2 Reduced ferredoxin + Pheophorbide a + 1.58349 prot_Q9FYC2 => 2 Oxidized ferredoxin + Red chlorophyll catabolite in the chloroplast. pheophorbide-a,ferredoxin:oxygen oxidoreductase (biladiene-forming) (EC 1.14.15.17), encoded by At3g44880. Imported from aragem model, gpr from Uniprot
- 3 O2, oxygen + Heme + 8 H+, proton + 6 Reduced ferredoxin + 0.447799 prot_standard => 3 H2O, water + 6 Oxidized ferredoxin + CO + Biliverdin + Fe2+ in the chloroplast. protoheme,reduced ferredoxin:oxygen oxidoreductase (alpha-methene-oxidizing, hydroxylating) (EC 1.14.15.20), no gene assigned. Imported from aragem model, gpr from Uniprot